Valine, leucine and isoleucine degradation in an organism or community that the file does not name
Subsystem of 1496.6000.PATRIC.KEGGprot.bhi (csbl/cdifficile_diet_interactions), a genome-scale metabolic model of an organism or community that the file does not name. It holds 6 reactions and 3 genes.
The model file names no subsystems; reactions are grouped by the subsystem or pathway that their identifiers have in BiGG, VMH, KEGG or MetaCyc, so a group may be only a fragment of its pathway.
Gene identifiers with a prefix, such as cdf:CD630_22060, appear to be sequence matches in KEGG and can belong to other species.

1. (S)-Methylmalonate semialdehyde:NAD+ oxidoreductase, EC 1.2.1.3
   3-Oxo-2-methylpropanoate + H2O + NAD ⇌ Methylmalonate + NADH + 2 H+  (cytosol)
   Genes: cdf:CD630_22060

2. Isovaleryl-Coa Dehydrogenase, EC 1.3.8.4, 1.3.99.10, 1.3.99.3
   Isovaleryl-CoA + FAD ⇌ Dimethylacryloyl-CoA + FADH2  (cytosol)
   Genes: psyt:DSAG12_01122

3. 3-methyl-2-oxobutanoate dehydrogenase, 4-Methyl-2-oxopentanoate transforming, EC 1.2.4.4
   4MOP + TPP + H+ ⇌ 3-Methyl-1-hydroxybutyl-TPP + CO2  (cytosol)
   Genes: vbs:EGM51_15505

4. 3-methyl-2-oxobutanoate dehydrogenase, 3-Methyl-2-oxopentanoate transforming, EC 1.2.4.4
   TPP + H+ + 3MOP ⇌ 2-Methyl-1-hydroxybutyl-TPP + CO2  (cytosol)
   Genes: vbs:EGM51_15505

5. 3-methyl-2-oxobutanoate dehydrogenase, 2-Methyl-1-hydroxypropyl-ThPP transforming, EC 1.2.4.4
   2-Methyl-1-hydroxypropyl-TPP + Lipoamide ⇌ TPP + S-(2-Methylpropionyl)-dihydrolipoamide  (cytosol)
   Genes: vbs:EGM51_15505

6. 3-methyl-2-oxobutanoate dehydrogenase, EC 1.2.4.4
   TPP + H+ + 3-Methyl-2-oxobutanoate ⇌ CO2 + 2-Methyl-1-hydroxypropyl-TPP  (cytosol)
   Genes: vbs:EGM51_15505

Genes: cdf:CD630_22060, vbs:EGM51_15505, psyt:DSAG12_01122